chorismate biosynthesis from 3-dehydroquinate in Bacteroides fragilis YCH46
Subsystem of Generated by homology with MetaCyc database (JunGeng/Microbiota-D3), a genome-scale metabolic model of Bacteroides fragilis YCH46. It holds 4 reactions and 4 genes.

1. 3-dehydroquinate dehydratase, EC 4.2.1.10
   3-dehydroquinate ⇌ 3-dehydroshikimate + H2O  (system)
   Genes: YP_101754.1

2. shikimate 5-dehydrogenase;shikimate dehydrogenase, EC 1.1.1.25
   3-dehydroshikimate + NADPH + H+ → NADP+ + shikimate  (system)
   Genes: YP_098201.1

3. 5-enolpyruvoylshikimate-3-phosphate synthase;3-phosphoshikimate 1-carboxyvinyltransferase, EC 2.5.1.19
   phosphoenolpyruvate + shikimate 3-phosphate ⇌ 5-enolpyruvoyl-shikimate 3-phosphate + phosphate  (system)
   Genes: YP_098022.1

4. chorismate synthase, EC 4.2.3.5
   5-enolpyruvoyl-shikimate 3-phosphate → chorismate + phosphate  (system)
   Genes: YP_101068.1

Genes: YP_101068.1, YP_101754.1, YP_098022.1, YP_098201.1